One subsystem of Lactobacillus rhamnosus strain 4B15 (Tjmoutinho/Lactobacillus), a genome-scale metabolic model of Lacticaseibacillus rhamnosus: 12 reactions and 5 genes.
The model file names no subsystems; reactions are grouped by the subsystem or pathway that their identifiers have in BiGG, VMH, KEGG or MetaCyc, so a group may be only a fragment of its pathway.

1. [Acyl-carrier-protein] acetyltransferase
   CoA + H+ + hexadecanoyl-acp <=> Palmitoyl-CoA + ACP  (cytosol)
   Genes: 47715_._288_._peg_._2332

2. Malonyl-CoA:[acyl-carrier-protein] S-malonyltransferase, EC 2.3.1.39, 2.3.1.85, 2.3.1.86
   H+ + Malonyl-CoA + ACP <=> CoA + Malonyl-acyl-carrierprotein-  (cytosol)
   Genes: 47715_._288_._peg_._2332

3. butyryl-[acyl-carrier protein]:malonyl-[acyl-carrier-protein] C-acyltransferase (decarboxylating), EC 2.3.1.179, 2.3.1.180, 2.3.1.41
   Butyryl-ACP + Malonyl-acyl-carrierprotein- => CO2 + 3-Oxohexanoyl-[acp] + ACP  (cytosol)
   Genes: 47715_._288_._peg_._2329 and 47715_._288_._peg_._2334

4. acetyl-CoA:[acyl-carrier-protein] S-acetyltransferase, EC 2.3.1.179, 2.3.1.180, 2.3.1.38
   Acetyl-CoA + ACP <=> CoA + Acetyl-ACP  (cytosol)
   Genes: 47715_._288_._peg_._2329 and 47715_._288_._peg_._2334

5. Acyl-[acyl-carrier-protein]:malonyl-[acyl-carrier-protein] C-acyltransferase (decarboxylating), EC 2.3.1.179, 2.3.1.180, 2.3.1.41
   Malonyl-acyl-carrierprotein- + Acetyl-ACP => CO2 + Acetoacetyl-ACP + ACP  (cytosol)
   Genes: 47715_._288_._peg_._2329 and 47715_._288_._peg_._2334

6. hexanoyl-[acyl-carrier protein]:malonyl-[acyl-carrier-protein] C-acyltransferase (decarboxylating), EC 2.3.1.179, 2.3.1.180, 2.3.1.41
   H+ + Hexanoyl-ACP + Malonyl-acyl-carrierprotein- => CO2 + 3-oxooctanoyl-acp + ACP  (cytosol)
   Genes: 47715_._288_._peg_._2329 and 47715_._288_._peg_._2334

7. Decanoyl-[acyl-carrier protein]:malonyl-[acyl-carrier-protein] C-acyltransferase (decarboxylating), EC 2.3.1.179, 2.3.1.180, 2.3.1.41
   Decanoyl-ACP + Malonyl-acyl-carrierprotein- => CO2 + 3-oxododecanoyl-acp + ACP  (cytosol)
   Genes: 47715_._288_._peg_._2329 and 47715_._288_._peg_._2334

8. dodecanoyl-[acyl-carrier-protein]:malonyl-[acyl-carrier-protein] C-acyltransferase (decarboxylating), EC 2.3.1.179, 2.3.1.180, 2.3.1.41
   Dodecanoyl-ACP + Malonyl-acyl-carrierprotein- => CO2 + 3-oxotetradecanoyl-acp + ACP  (cytosol)
   Genes: 47715_._288_._peg_._2329 and 47715_._288_._peg_._2334

9. Tetradecanoyl-[acyl-carrier protein]:malonyl-[acyl-carrier-protein] C-acyltransferase (decarboxylating), EC 2.3.1.179, 2.3.1.180, 2.3.1.41
   Myristoyl-ACP + Malonyl-acyl-carrierprotein- => CO2 + 3-oxohexadecanoyl-acp + ACP  (cytosol)
   Genes: 47715_._288_._peg_._2329 and 47715_._288_._peg_._2334

10. Octanoyl-[acyl-carrier protein]:malonyl-[acyl-carrier-protein] C-acyltransferase (decarboxylating), EC 2.3.1.179, 2.3.1.180, 2.3.1.41
   Octanoyl-ACP + Malonyl-acyl-carrierprotein- => CO2 + 3-oxodecanoyl-acp + ACP  (cytosol)
   Genes: 47715_._288_._peg_._2329 and 47715_._288_._peg_._2334

11. Palmitate:CoA ligase (AMP-forming), EC 6.2.1.3
   ATP + CoA + Palmitate => PPi + AMP + H+ + Palmitoyl-CoA  (cytosol)
   Genes: 47715_._288_._peg_._2001

12. Acetyl-CoA:carbon-dioxide ligase (ADP-forming), EC 6.4.1.2
   ATP + Acetyl-CoA + H2CO3 <=> ADP + Phosphate + H+ + Malonyl-CoA  (cytosol)
   Genes: 47715_._288_._peg_._2548

Subsystem: Fatty acid biosynthesis